AGORA2 Staphylococcus aureus M0216: Transport, extracellular (part 1 of 2)
Organism: Staphylococcus aureus M0216
184 reactions and 144 genes.

1. 2-Oxobutanoate transport via proton symport, reversible (2OBUTt2r)
   2-Oxobutanoate [extracellular space] + H+ [extracellular space] <=> 2-Oxobutanoate [cytosol] + H+ [cytosol]

2. Acetaldehyde Reversible Transport (ACALDt)
   Acetaldehyde [extracellular space] <=> Acetaldehyde [cytosol]

3. N-Acetyl-D-glucosamine transport via PEP:Pyr PTS (ACGApts), EC 2.7.1.69
   N-acetyl-D-glucosamine [extracellular space] + Phosphoenolpyruvate [cytosol] => N-acetyl-D-glucosamine 6-phosphate(2-) [cytosol] + Pyruvate [cytosol]
   Genes: UGG_RS06745 and (UGG_RS16260 or UGG_RS09895) and (UGG_RS09895 or UGG_RS16260) and unknown gene

4. N-acetylneuraminic acid uptake via ABC transporter (ACNAMabc)
   N-acetylneuraminate [extracellular space] + ATP [cytosol] + H2O [cytosol] => N-acetylneuraminate [cytosol] + ADP [cytosol] + H+ [cytosol] + phosphate [cytosol]

5. R acetoin diffusion (ACTNdiff)
   (R)-Acetoin [extracellular space] <=> (R)-Acetoin [cytosol]

6. acetate transporter (ACtr)
   Acetate [extracellular space] <=> Acetate [cytosol]

7. Adenosine Transport Cnt3 (ADNCNT3tc)
   Adenosine [extracellular space] + H+ [extracellular space] <=> Adenosine [cytosol] + H+ [cytosol]
   Genes: UGG_RS04060

8. 2-oxoglutarate reversible transport via symport (AKGt2r)
   2-Oxoglutarate [extracellular space] + H+ [extracellular space] <=> 2-Oxoglutarate [cytosol] + H+ [cytosol]
   Genes: UGG_RS14905

9. L-alanyl-L-aspartate transport via ABC system (ALAASPabc)
   L-alanyl-L-aspartate [extracellular space] + ATP [cytosol] + H2O [cytosol] => ADP [cytosol] + L-alanyl-L-aspartate [cytosol] + H+ [cytosol] + phosphate [cytosol]
   Genes: (UGG_RS06305 or UGG_RS06285) or (UGG_RS06275 or UGG_RS06315) or (UGG_RS06280 or UGG_RS06300) or UGG_RS13785 or (UGG_RS06295 or UGG_RS06290 or UGG_RS16120)

10. L-alanyl-L-glutamine transport via ABC system (ALAGLNabc)
   L-alanyl-L-glutamine [extracellular space] + ATP [cytosol] + H2O [cytosol] => ADP [cytosol] + L-alanyl-L-glutamine [cytosol] + H+ [cytosol] + phosphate [cytosol]
   Genes: (UGG_RS06305 or UGG_RS06285) or (UGG_RS06315 or UGG_RS06275) or (UGG_RS06280 or UGG_RS06300) or UGG_RS13785 or (UGG_RS06295 or UGG_RS06290 or UGG_RS16120)

11. L-alanyl-L-glutamate transport via ABC system (ALAGLUabc)
   L-alanyl-L-glutamate [extracellular space] + ATP [cytosol] + H2O [cytosol] => ADP [cytosol] + L-alanyl-L-glutamate [cytosol] + H+ [cytosol] + phosphate [cytosol]
   Genes: (UGG_RS06285 or UGG_RS06305) or (UGG_RS06275 or UGG_RS06315) or (UGG_RS06280 or UGG_RS06300) or UGG_RS13785 or (UGG_RS06295 or UGG_RS06290 or UGG_RS16120)

12. L-alanylglycine transport via ABC system (ALAGLYabc)
   L-alanylglycine [extracellular space] + ATP [cytosol] + H2O [cytosol] => ADP [cytosol] + L-alanylglycine [cytosol] + H+ [cytosol] + phosphate [cytosol]
   Genes: (UGG_RS06285 or UGG_RS06305) or (UGG_RS06315 or UGG_RS06275) or (UGG_RS06280 or UGG_RS06300) or UGG_RS13785 or (UGG_RS06295 or UGG_RS06290 or UGG_RS16120)

13. L-alanyl-L-histidine transport via ABC system (ALAHISabc)
   L-alanyl-L-histidine [extracellular space] + ATP [cytosol] + H2O [cytosol] => ADP [cytosol] + L-alanyl-L-histidine [cytosol] + H+ [cytosol] + phosphate [cytosol]
   Genes: (UGG_RS06305 or UGG_RS06285) or (UGG_RS06315 or UGG_RS06275) or (UGG_RS06300 or UGG_RS06280) or UGG_RS13785 or (UGG_RS06295 or UGG_RS06290 or UGG_RS16120)

14. L-alanyl-L-leucine transport via ABC system (ALALEUabc)
   L-alanyl-L-leucine [extracellular space] + ATP [cytosol] + H2O [cytosol] => ADP [cytosol] + L-alanyl-L-leucine [cytosol] + H+ [cytosol] + phosphate [cytosol]
   Genes: (UGG_RS06285 or UGG_RS06305) or (UGG_RS06275 or UGG_RS06315) or (UGG_RS06280 or UGG_RS06300) or UGG_RS13785 or (UGG_RS16120 or UGG_RS06290 or UGG_RS06295)

15. Transport of Alanine via Pat4 (ALAPAT4te)
   L-alanine [extracellular space] <=> L-alanine [cytosol]
   Genes: 1158516.3.1166.peg or 1158516.3.1918.peg

16. L-alanyl-L-threonine transport via ABC system (ALATHRabc)
   L-alanyl-L-threonine [extracellular space] + ATP [cytosol] + H2O [cytosol] => ADP [cytosol] + L-alanyl-L-threonine [cytosol] + H+ [cytosol] + phosphate [cytosol]
   Genes: (UGG_RS06285 or UGG_RS06305) or (UGG_RS06315 or UGG_RS06275) or (UGG_RS06300 or UGG_RS06280) or UGG_RS13785 or (UGG_RS16120 or UGG_RS06290 or UGG_RS06295)

17. L-alanine transport in via proton symport (ALAt2)
   L-alanine [extracellular space] + H+ [extracellular space] => L-alanine [cytosol] + H+ [cytosol]
   Genes: UGG_RS08110

18. Alanine-Sodium Symporter (ALAt4)
   L-alanine [extracellular space] + Sodium [extracellular space] => L-alanine [cytosol] + Sodium [cytosol]
   Genes: UGG_RS06400

19. arbutin transport via PEP:Pyr PTS (ARBTpts)
   Arbutin [extracellular space] + Phosphoenolpyruvate [cytosol] => Arbutin 6-phosphate [cytosol] + Pyruvate [cytosol]
   Genes: unknown genes and UGG_RS06745

20. L-arabinose transport via ABC system (ARBabc), EC 3.6.3.17
   L-arabinose [extracellular space] + ATP [cytosol] + H2O [cytosol] => ADP [cytosol] + L-arabinose [cytosol] + H+ [cytosol] + phosphate [cytosol]
   Genes: UGG_RS16005

21. L-arginine transport via ABC system (ARGabc), EC 3.6.3.21
   L-arginine [extracellular space] + ATP [cytosol] + H2O [cytosol] => ADP [cytosol] + L-arginine [cytosol] + H+ [cytosol] + phosphate [cytosol]
   Genes: 1158516.3.1323_30.peg

22. Y+Lat2 Utilized Transport (r1667)
   L-arginine [extracellular space] + Ornithine [cytosol] <=> L-arginine [cytosol] + Ornithine [extracellular space]
   Genes: 1158516.3.2110.peg or 1158516.3.2252.peg or 1158516.3.633.peg

23. arsenobetaine transport in via ABC system (ARSENBabc)
   Arsenobetaine [extracellular space] + ATP [cytosol] + H2O [cytosol] => ADP [cytosol] + Arsenobetaine [cytosol] + H+ [cytosol] + phosphate [cytosol]
   Genes: UGG_RS05040 and unknown genes

24. arsenobetaine transport in via proton symport (ARSENBt2)
   Arsenobetaine [extracellular space] + H+ [extracellular space] <=> Arsenobetaine [cytosol] + H+ [cytosol]
   Genes: UGG_RS08075 or UGG_RS12430

25. arsenite transport via diffusion (ASO3t)
   arsenite [extracellular space] <=> arsenite [cytosol]
   Genes: UGG_RS10120

26. Arsenate transport via permease (ASO4t)
   arsenate [extracellular space] <=> arsenate [cytosol]
   Genes: UGG_RS10120

27. L-aspartate reversible transport via proton symport (ASPt2r)
   L-aspartate [extracellular space] + H+ [extracellular space] <=> L-aspartate [cytosol] + H+ [cytosol]
   Genes: UGG_RS13375

28. Biotin transport via ABC system (BTNabc)
   ATP [cytosol] + Biotin [extracellular space] + H2O [cytosol] => ADP [cytosol] + Biotin [cytosol] + H+ [cytosol] + phosphate [cytosol]

29. Benzamide transport via proton symport (BZAMt2r)
   Benzamide [extracellular space] + H+ [extracellular space] <=> Benzamide [cytosol] + H+ [cytosol]

30. beta-glucuronidase reaction product export Benzoate (BZte)
   benzoate [cytosol] => benzoate [extracellular space]

31. Calcium transport via proton antiport, irreversible (CAt4i)
   calcium(2+) [extracellular space] + H+ [cytosol] => calcium(2+) [cytosol] + H+ [extracellular space]

32. cadmium transport out via ABC system (CD2abc1), EC 3.6.3.3, 3.6.3.46
   ATP [cytosol] + Cadmium [cytosol] + H2O [cytosol] => ADP [cytosol] + Cadmium [extracellular space] + H+ [cytosol] + phosphate [cytosol]
   Genes: UGG_RS14225

33. L-cysteinylglycine transport via ABC system (CGLYabc)
   ATP [cytosol] + L-cysteinylglycine [extracellular space] + H2O [cytosol] => ADP [cytosol] + L-cysteinylglycine [cytosol] + H+ [cytosol] + phosphate [cytosol]
   Genes: (UGG_RS06305 or UGG_RS06285) or (UGG_RS06275 or UGG_RS06315) or (UGG_RS06300 or UGG_RS06280) or UGG_RS13785 or (UGG_RS06295 or UGG_RS16120 or UGG_RS06290)

34. choline transport via ABC system (CHLabc)
   ATP [cytosol] + Choline [extracellular space] + H2O [cytosol] => ADP [cytosol] + Choline [cytosol] + H+ [cytosol] + phosphate [cytosol]
   Genes: (UGG_RS13690 and UGG_RS13685 and UGG_RS13680 and UGG_RS13695) or UGG_RS05045

35. choline transport via proton symport, reversible (CHLt2r)
   Choline [extracellular space] + H+ [extracellular space] <=> Choline [cytosol] + H+ [cytosol]
   Genes: UGG_RS14510

36. Choline ABC transport (CHOLabc)
   ATP [cytosol] + Choline sulfate [extracellular space] + H2O [cytosol] => ADP [cytosol] + Choline sulfate [cytosol] + H+ [cytosol] + phosphate [cytosol]
   Genes: UGG_RS13690 and UGG_RS13685 and UGG_RS13680 and UGG_RS13695

37. CO2 Transporter via Diffusion (CO2t)
   CO2 [extracellular space] <=> CO2 [cytosol]

38. cobalt transport in/out via permease (no H+) (COBALTt5)
   Co2+ [cytosol] <=> Co2+ [extracellular space]
   Genes: UGG_RS13350 or UGG_RS13200

39. L-carnitine transport via ABC system (CRNabc)
   ATP [cytosol] + L-Carnitine [extracellular space] + H2O [cytosol] => ADP [cytosol] + L-Carnitine [cytosol] + H+ [cytosol] + phosphate [cytosol]
   Genes: UGG_RS13690 and UGG_RS13685 and UGG_RS13695 and UGG_RS13680

40. Crotono-betaine ABC transport (CTBTabc)
   ATP [cytosol] + crotonobetaine [extracellular space] + H2O [cytosol] => ADP [cytosol] + crotonobetaine [cytosol] + H+ [cytosol] + phosphate [cytosol]
   Genes: unknown genes and UGG_RS05040

41. L-cysteine transport via ABC system (CYSabc), EC 3.6.3.21
   ATP [cytosol] + L-cysteine [extracellular space] + H2O [cytosol] => ADP [cytosol] + L-cysteine [cytosol] + H+ [cytosol] + phosphate [cytosol]
   Genes: UGG_RS13525

42. cytidine transport in via proton symport (CYTDt2)
   Cytidine [extracellular space] + H+ [extracellular space] => Cytidine [cytosol] + H+ [cytosol]
   Genes: UGG_RS04060

43. Cytidine Transport in via Sodium Symport (CYTDt4)
   Cytidine [extracellular space] + Sodium [extracellular space] => Cytidine [cytosol] + Sodium [cytosol]
   Genes: UGG_RS16475

44. diacetyl transport out via proton antiport (DACTt3)
   Diacetyl [cytosol] + H+ [extracellular space] => Diacetyl [extracellular space] + H+ [cytosol]

45. deoxyadenosine transport in via proton symport reversible (DADNt2r)
   2-deoxyadenosine [extracellular space] + H+ [extracellular space] <=> 2-deoxyadenosine [cytosol] + H+ [cytosol]
   Genes: unknown gene and UGG_RS04060

46. D-Alanine Transport via Proton Symport (DALAt2r)
   D-alanine [extracellular space] + H+ [extracellular space] <=> D-alanine [cytosol] + H+ [cytosol]
   Genes: (UGG_RS09750 or UGG_RS13645) or UGG_RS08110 or (unknown gene and (UGG_RS09750 or UGG_RS13645))

47. deoxycytidine transport in via proton symport reversible (DCYTt2r)
   Deoxycytidine [extracellular space] + H+ [extracellular space] <=> Deoxycytidine [cytosol] + H+ [cytosol]
   Genes: UGG_RS04060

48. Gemcitabine (2,2-difluorodeoxycytidine) Purine nucleoside ABC transporter (DFDCYTDabc)
   ATP [cytosol] + Gemcitabine [extracellular space] + H2O [cytosol] => ADP [cytosol] + Gemcitabine [cytosol] + H+ [cytosol] + phosphate [cytosol]

49. 2,2-Difluorodeoxyuridine export (DFDURIte)
   2,2-Difluorodeoxyuridine [cytosol] => 2,2-Difluorodeoxyuridine [extracellular space]

50. deoxyguanosine transport in via proton symport (DGSNt2)
   Deoxyguanosine [extracellular space] + H+ [extracellular space] => Deoxyguanosine [cytosol] + H+ [cytosol]
   Genes: UGG_RS04060

51. deoxyinosine transport in via proton symport (DINSt2)
   Deoxyinosine [extracellular space] + H+ [extracellular space] => Deoxyinosine [cytosol] + H+ [cytosol]
   Genes: UGG_RS04060

52. Deoxyribose transport via ABC system (DRIBabc)
   ATP [cytosol] + 2-deoxy-D-ribose [extracellular space] + H2O [cytosol] => ADP [cytosol] + 2-deoxy-D-ribose [cytosol] + H+ [cytosol] + phosphate [cytosol]
   Genes: unknown gene and UGG_RS16280 and unknown genes

53. d_Serine transport via proton symport (DSERt2r)
   H+ [extracellular space] + D-serine [extracellular space] <=> H+ [cytosol] + D-serine [cytosol]
   Genes: UGG_RS13645 or UGG_RS09750

54. deoxyuridine transport in via proton symport (DURIt2)
   Deoxyuridine [extracellular space] + H+ [extracellular space] => Deoxyuridine [cytosol] + H+ [cytosol]
   Genes: UGG_RS04060

55. D-Lactate Transport via Proton Symport (D_LACt2)
   H+ [extracellular space] + D-lactate [extracellular space] <=> H+ [cytosol] + D-lactate [cytosol]

56. ethanol reversible transport via proton symport (ETOHt2r)
   Ethanol [extracellular space] + H+ [extracellular space] <=> Ethanol [cytosol] + H+ [cytosol]

57. Fucose 1-phosphate transport via phosphate antiport (F1PPt)
   L-Fucose 1-phosphate [extracellular space] + 2 phosphate [cytosol] <=> L-Fucose 1-phosphate [cytosol] + 2 phosphate [extracellular space]
   Genes: UGG_RS16045

58. iron (II) transport via ABC system (FE2abc)
   ATP [cytosol] + Fe2+ [extracellular space] + H2O [cytosol] => ADP [cytosol] + Fe2+ [cytosol] + H+ [cytosol] + phosphate [cytosol]
   Genes: UGG_RS14355 or UGG_RS14190

59. iron (III) transport via ABC system (FE3abc), EC 3.6.3.30
   ATP [cytosol] + Fe3+ [extracellular space] + H2O [cytosol] => ADP [cytosol] + Fe3+ [cytosol] + H+ [cytosol] + phosphate [cytosol]

60. iron III transport (FE3t4)
   Fe3+ [extracellular space] => Fe3+ [cytosol]
   Genes: UGG_RS16620 and UGG_RS16625

61. Ferrichrome transport via ABC module (FECRMabc)
   ATP [cytosol] + Ferrichrome [extracellular space] + H2O [cytosol] => ADP [cytosol] + Ferrichrome [cytosol] + H+ [cytosol] + phosphate [cytosol]
   Genes: (UGG_RS05110 and (UGG_RS05095 or UGG_RS05100) and UGG_RS05105) or (UGG_RS04675 and unknown genes or (UGG_RS12385 and UGG_RS12380) or (UGG_RS15520 or UGG_RS12390 or UGG_RS06520)

62. iron (III) dicitrate transport via ABC system (FEDCabc)
   ATP [cytosol] + 2 Citrate [extracellular space] + Fe3+ [extracellular space] + H2O [cytosol] => ADP [cytosol] + 2 Citrate [cytosol] + Fe3+ [cytosol] + H+ [cytosol] + phosphate [cytosol]
   Genes: UGG_RS04500

63. Folate Transport by ABCa11 (FOLABCCte)
   ATP [cytosol] + Folate [cytosol] + H2O [cytosol] => ADP [cytosol] + Folate [extracellular space] + H+ [cytosol] + phosphate [cytosol]
   Genes: 1158516.3.1701_27.peg

64. formate transport in via proton symport (FORt2r)
   Formate [extracellular space] + H+ [extracellular space] <=> Formate [cytosol] + H+ [cytosol]
   Genes: UGG_RS13470 or UGG_RS16435

65. D-fructose transport via PEP:Pyr PTS (FRUpts)
   D-Fructose [extracellular space] + Phosphoenolpyruvate [cytosol] => D-Fructose 1-phosphate [cytosol] + Pyruvate [cytosol]
   Genes: UGG_RS04935 and unknown gene and UGG_RS04935 and UGG_RS04935 and UGG_RS06745

66. Glucose-6-phosphate transport via phosphate antiport (G6Pt6_2)
   D-Glucose 6-phosphate [extracellular space] + 2 phosphate [cytosol] => D-Glucose 6-phosphate [cytosol] + 2 phosphate [extracellular space]
   Genes: UGG_RS16045

67. Galactitol transport via PEP:Pyr PTS (GALTpts)
   galactitol [extracellular space] + Phosphoenolpyruvate [cytosol] => Galactitol 1-phosphate [cytosol] + Pyruvate [cytosol]
   Genes: UGG_RS16170 and UGG_RS06745 and UGG_RS16165 and unknown gene and UGG_RS16160

68. D-galactose transport via ABC system (GALabc), EC 3.6.3.17
   ATP [cytosol] + D-Galactose [extracellular space] + H2O [cytosol] => ADP [cytosol] + D-Galactose [cytosol] + H+ [cytosol] + phosphate [cytosol]

69. D-glucosamine transport via PEP:Pyr PTS (GAMpts)
   D-Glucosamine [extracellular space] + Phosphoenolpyruvate [cytosol] => D-Glucosamine 6-phosphate [cytosol] + Pyruvate [cytosol]
   Genes: unknown gene and UGG_RS06745

70. gbbtn[c] ABC transport (GBBTNabc)
   ATP [cytosol] + gamma-butyrobetaine [extracellular space] + H2O [cytosol] => ADP [cytosol] + gamma-butyrobetaine [cytosol] + H+ [cytosol] + phosphate [cytosol]
   Genes: unknown gene and UGG_RS05040 and unknown gene

71. D-gluconate transport via proton symport, reversible (GLCNt2r)
   D-gluconate [extracellular space] + H+ [extracellular space] <=> D-gluconate [cytosol] + H+ [cytosol]
   Genes: UGG_RS13960

72. D-glucose transport via ABC system (GLCabc), EC 3.6.3.17
   ATP [cytosol] + D-glucose [extracellular space] + H2O [cytosol] => ADP [cytosol] + D-glucose [cytosol] + H+ [cytosol] + phosphate [cytosol]
   Genes: UGG_RS16005

73. D-glucose transport via PEP:Pyr PTS (GLCpts)
   D-glucose [extracellular space] + Phosphoenolpyruvate [cytosol] => D-Glucose 6-phosphate [cytosol] + Pyruvate [cytosol]
   Genes: ((UGG_RS15885 or UGG_RS14130) and (UGG_RS14130 or UGG_RS08430 or UGG_RS15885) and (UGG_RS15885 or UGG_RS14130)) or ((UGG_RS15885 or UGG_RS08430 or UGG_RS14130) and UGG_RS06745 and (UGG_RS15885 or UGG_RS14130) and (UGG_RS15885 or UGG_RS14130) and unknown gene) or (UGG_RS16145 and UGG_RS16145)

74. L-glutamine transport via ABC system (GLNabc), EC 3.6.3.21
   ATP [cytosol] + L-glutamine [extracellular space] + H2O [cytosol] => ADP [cytosol] + L-glutamine [cytosol] + H+ [cytosol] + phosphate [cytosol]
   Genes: 1158516.3.1322_24.peg

75. L-glutamate transport via ABC system (GLUabc), EC 3.6.3.21
   ATP [cytosol] + L-glutamate [extracellular space] + H2O [cytosol] => ADP [cytosol] + L-glutamate [cytosol] + H+ [cytosol] + phosphate [cytosol]
   Genes: UGG_RS10570

76. L-glutamate transport via proton symport, reversible (GLUt2r)
   L-glutamate [extracellular space] + H+ [extracellular space] <=> L-glutamate [cytosol] + H+ [cytosol]
   Genes: UGG_RS13375

77. Glycyl-L-asparagine transport via ABC system (GLYASNabc)
   ATP [cytosol] + Glycyl-L-asparagine [extracellular space] + H2O [cytosol] => ADP [cytosol] + Glycyl-L-asparagine [cytosol] + H+ [cytosol] + phosphate [cytosol]
   Genes: (UGG_RS06285 or UGG_RS06305) or (UGG_RS06275 or UGG_RS06315) or (UGG_RS06280 or UGG_RS06300) or UGG_RS13785 or (UGG_RS06295 or UGG_RS06290 or UGG_RS16120)

78. Glycyl-L-aspartate transport via ABC system (GLYASPabc)
   ATP [cytosol] + Glycyl-L-aspartate [extracellular space] + H2O [cytosol] => ADP [cytosol] + Glycyl-L-aspartate [cytosol] + H+ [cytosol] + phosphate [cytosol]
   Genes: (UGG_RS06285 or UGG_RS06305) or (UGG_RS06315 or UGG_RS06275) or (UGG_RS06280 or UGG_RS06300) or UGG_RS13785 or (UGG_RS06295 or UGG_RS06290 or UGG_RS16120)

79. Glycine betaine transport via ABC system (GLYBabc)
   ATP [cytosol] + glycine betaine [extracellular space] + H2O [cytosol] => ADP [cytosol] + glycine betaine [cytosol] + H+ [cytosol] + phosphate [cytosol]
   Genes: (UGG_RS05040 and unknown genes or UGG_RS05040

80. Glycine betaine transport via proton symport, reversible (GLYBt2r)
   glycine betaine [extracellular space] + H+ [extracellular space] <=> glycine betaine [cytosol] + H+ [cytosol]
   Genes: UGG_RS12430 or UGG_RS08075

81. glycerol-3-phosphate transport in via proton symport irreversible (GLYC3Pti)
   Glycerol 3-phosphate [extracellular space] + H+ [extracellular space] => Glycerol 3-phosphate [cytosol] + H+ [cytosol]
   Genes: UGG_RS16590

82. Gly-Cys ABC transporter (GLYCYSabc)
   ATP [cytosol] + Gly-Cys [extracellular space] + H2O [cytosol] => ADP [cytosol] + Gly-Cys [cytosol] + H+ [cytosol] + phosphate [cytosol]
   Genes: (UGG_RS06285 or UGG_RS06305) or (UGG_RS06315 or UGG_RS06275) or (UGG_RS06280 or UGG_RS06300) or UGG_RS13785 or (UGG_RS06290 or UGG_RS16120 or UGG_RS06295)

83. Glycerol Transport via Channel (GLYCt)
   Glycerol [cytosol] <=> Glycerol [extracellular space]
   Genes: UGG_RS07820

84. Glycyl-L-glutamine transport via ABC system (GLYGLNabc)
   ATP [cytosol] + Glycyl-L-glutamine [extracellular space] + H2O [cytosol] => ADP [cytosol] + Glycyl-L-glutamine [cytosol] + H+ [cytosol] + phosphate [cytosol]
   Genes: (UGG_RS06285 or UGG_RS06305) or (UGG_RS06315 or UGG_RS06275) or (UGG_RS06280 or UGG_RS06300) or UGG_RS13785 or (UGG_RS06295 or UGG_RS06290 or UGG_RS16120)

85. Glycyl-L-glutamate transport via ABC system (GLYGLUabc)
   ATP [cytosol] + Glycyl-L-glutamate [extracellular space] + H2O [cytosol] => ADP [cytosol] + Glycyl-L-glutamate [cytosol] + H+ [cytosol] + phosphate [cytosol]
   Genes: (UGG_RS06305 or UGG_RS06285) or (UGG_RS06315 or UGG_RS06275) or (UGG_RS06280 or UGG_RS06300) or UGG_RS13785 or (UGG_RS06295 or UGG_RS06290 or UGG_RS16120)

86. Transport of Glycylleucine by the Apical Pept1 Amino Acid Transporters (GLYLEUPEPT1tc)
   Glycylleucine [extracellular space] + H+ [extracellular space] => Glycylleucine [cytosol] + H+ [cytosol]
   Genes: (UGG_RS06305 or UGG_RS06285) or (UGG_RS06315 or UGG_RS06275) or (UGG_RS06300 or UGG_RS06280) or UGG_RS13785 or (UGG_RS06290 or UGG_RS16120 or UGG_RS06295)

87. Glycyl-L-methionine transport via ABC system (GLYMETabc)
   ATP [cytosol] + Glycyl-L-methionine [extracellular space] + H2O [cytosol] => ADP [cytosol] + Glycyl-L-methionine [cytosol] + H+ [cytosol] + phosphate [cytosol]
   Genes: (UGG_RS06305 or UGG_RS06285) or (UGG_RS06315 or UGG_RS06275) or (UGG_RS06280 or UGG_RS06300) or UGG_RS13785 or (UGG_RS06295 or UGG_RS16120 or UGG_RS06290)